AGORA2 Streptococcus agalactiae FSL S3 034: Reactions with no subsystem
Organism: Streptococcus agalactiae FSL S3 034
14 reactions and 18 genes.

- ADP [cytosol] + 4 proton [extracellular space] + hydrogenphosphate [cytosol] → ATP [cytosol] + Water [cytosol] + 3 proton [cytosol]. ATP synthase (four protons for one ATP) (EC 3.6.3.14), encoded by unknown gene and SAG0019_RS0111705 and unknown genes and SAG0019_RS0111690 and (SAG0019_RS0111710 or QOR44_RS04140) and unknown gene and SAG0019_RS0111695 and SAG0019_RS0111700.
- 2 proton [cytosol] + 0.5 O2 [cytosol] + Ubiquinol-8 [cytosol] → Water [cytosol] + 2 proton [extracellular space] + Ubiquinone-8 [cytosol]. cytochrome oxidase bd (ubiquinol-8: 2 protons) (EC 1.10.3.14), encoded by 1154779.3.1902_17.peg or 1154779.3.1903.peg.
- proton + Nicotinamide adenine dinucleotide - reduced + Riboflavin → Nicotinamide adenine dinucleotide + Reduced riboflavin in the cytosol. flavin reductase (NAD) (EC 1.5.1.36, 1.5.1.41), encoded by SAG0019_RS0107045.
- Reduced ferredoxin + Nicotinamide adenine dinucleotide phosphate ⇌ Oxidized ferredoxin + proton + Nicotinamide adenine dinucleotide phosphate - reduced in the cytosol. ferredoxin oxidoreductase (EC 1.18.1.2), encoded by WP_001044162.1.
- Hydrogen [cytosol] + 2 proton [cytosol] + Ubiquinone-8 [cytosol] → 2 proton [extracellular space] + Ubiquinol-8 [cytosol]. hydrogenase (ubiquinone-8: 2 protons) (EC 1.12.99.6), encoded by unknown genes and (SAG0019_RS0110020 or WP_017767229.1) and unknown genes.
- proton + Nicotinamide adenine dinucleotide - reduced + Ubiquinone-8 → Nicotinamide adenine dinucleotide + Ubiquinol-8 in the cytosol. NADH dehydrogenase (ubiquinone-8 ) (EC 1.6.5.3), encoded by QOR44_RS02615 or WP_017644134.1 or SAG0019_RS0111480 or SAG0019_RS0110015.
- 4.5 proton [cytosol] + Nicotinamide adenine dinucleotide - reduced [cytosol] + Ubiquinone-8 [cytosol] → 3.5 proton [extracellular space] + Nicotinamide adenine dinucleotide [cytosol] + Ubiquinol-8 [cytosol]. NADH dehydrogenase (ubiquinone-8 & 3.5 protons) (EC 1.6.5.3), encoded by nox.
- 2-Demethylmenaquinone 8 [cytosol] + 3.8 proton [cytosol] + Nicotinamide adenine dinucleotide - reduced [cytosol] → 2-Demethylmenaquinol 8 [cytosol] + 2.8 proton [extracellular space] + Nicotinamide adenine dinucleotide [cytosol]. NADH dehydrogenase (demethylmenaquinone-8 & 2.8 protons) (EC 1.6.5.3), encoded by nox.
- 2-Demethylmenaquinone 8 + proton + Nicotinamide adenine dinucleotide - reduced → 2-Demethylmenaquinol 8 + Nicotinamide adenine dinucleotide in the cytosol. NADH dehydrogenase (demethylmenaquinone-8 & 0 protons) (EC 1.6.5.3), encoded by SAG0019_RS0110015 or WP_017644134.1 or SAG0019_RS0111480 or QOR44_RS02615.
- Glycerol 3-phosphate + Chinone ⇌ Dihydroxyacetone phosphate + Hydroquinone in the cytosol. sn-glycerol 3-phosphate:quinone oxidoreductase, encoded by WP_000166109.1.
- 2 proton [cytosol] + Menaquinol 8 [cytosol] + 0.5 O2 [cytosol] → Water [cytosol] + 2 proton [extracellular space] + Menaquinone 8 [cytosol]. cytochrome oxidase bd (menaquinol-8: 2 protons) (EC 1.10.3.12), encoded by 1154779.3.1902_17.peg or 1154779.3.1903.peg.
- proton + Menaquinone 8 + Nicotinamide adenine dinucleotide - reduced → Menaquinol 8 + Nicotinamide adenine dinucleotide in the cytosol. NADH dehydrogenase (menaquinone-8 & 0 protons) (EC 1.6.5.3), encoded by WP_017644134.1 or SAG0019_RS0111480 or SAG0019_RS0110015 or QOR44_RS02615.
- 3 proton [cytosol] + Menaquinone 8 [cytosol] + Nicotinamide adenine dinucleotide - reduced [cytosol] → 2 proton [extracellular space] + Menaquinol 8 [cytosol] + Nicotinamide adenine dinucleotide [cytosol]. NADH dehydrogenase (menaquinone-8 & 2 protons) (EC 1.6.5.3), encoded by nox.
- 0.0079397 10-Formyltetrahydrofolate + 0.0079397 2-Demethylmenaquinone 8 + 0.0079397 5-Methyltetrahydrofolate + 0.0079397 acyl carrier protein + 0.0018061 Peptidoglycan polymer (n subunits) + 0.0079397 Adenosylcobalamin + 0.0018061 Anteisoheptadecanoyllipoteichoic acid (n=24), linked, unsubstituted + 0.0018061 Anteisoheptadecanoyllipoteichoic acid (n=24), linked, N-acetyl-D-glucosamine + 0.0018061 Anteisoheptadecanoyllipoteichoic acid (n=24), linked, D-alanine substituted + 0.0018061 Anteisoheptadecanoyllipoteichoic acid (n=24), linked, glucose substituted + 0.26756 L-alanine + 0.0079397 S-Adenosyl-L-methionine + 0.1934 L-arginine + 0.14833 L-asparagine + 0.14833 L-aspartate + 41.2914 ATP + 0.0079397 calcium(2+) + 0.0079397 Chloride + 0.0085871 cardiolipin (tetraoctadecanoyl, n-C18:0) + 0.0085871 cardiolipin (14-methyl-hexadecanoyl, anteiso-C17) + 0.0085871 cardiolipin (15-methyl-hexadecanoyl, iso-C17) + 0.0079397 Coenzyme A + 0.0079397 Co2+ + 0.026124 CTP + 0.0079397 Cu2+ + 0.056954 L-cysteine + 0.017282 dATP + 0.0095952 dCTP + 0.0095952 dGTP + DNA replication + 0.017282 dTTP + 0.0079397 Flavin adenine dinucleotide oxidized + 0.0079397 Fe2+ + 0.0079397 Fe3+ + 0.261 L-glutamine + 0.261 L-glutamate + 0.40933 Glycine + 0.0018061 glycerol teichoic acid (n=45), linked, unsubstituted + 0.0018061 glycerol teichoic acid (n=45), linked, D-ala substituted + 0.0018061 glycerol teichoic acid (n=45), linked, glucose substituted + 0.0079397 Reduced glutathione + 0.042403 GTP + 41.257 proton + 0.081948 L-histidine + 0.0018061 Isoheptadecanoyllipoteichoic acid (n=24), linked, unsubstituted + 0.0018061 Isoheptadecanoyllipoteichoic acid (n=24), linked, N-acetyl-D-glucosamine + 0.0018061 Isoheptadecanoyllipoteichoic acid (n=24), linked, D-alanine substituted + 0.0018061 Isoheptadecanoyllipoteichoic acid (n=24), linked, glucose substituted + 0.27043 L-isoleucine + 0.0079397 potassium + 0.34746 L-leucine + 0.3237 L-lysine + 0.1135 L-methionine + 0.0079397 magnesium + 0.0079397 Mn2+ + 0.0079397 Menaquinone 8 + 0.0079397 Nicotinamide adenine dinucleotide + 0.0079397 Nicotinamide adenine dinucleotide phosphate + 0.0085871 phosphatidylethanolamine (dioctadecanoyl, n-C18:0) + 0.0085871 Phosphatidylethanolamine (14-methyl-hexadecanoyl, anteiso-C17) + 0.0085871 Phosphatidylethanolamine (15-methyl-hexadecanoyl, iso-C17) + 0.0085871 Phosphatidylglycerol (dioctadecanoyl, n-C18:0) + 0.0085871 Phosphatidylglycerol (14-methyl-hexadecanoyl, anteiso-C17) + 0.0085871 Phosphatidylglycerol (15-methyl-hexadecanoyl, iso-C17) + 0.17619 L-phenylalanine + 0.0079397 Protoheme + 0.16103 L-proline + Protein biosynthesis + 0.0079397 Putrescine + 0.0079397 Pyridoxal 5-phosphate + 0.0079397 Ubiquinone-8 + 0.0079397 Riboflavin + RNA transcription + 0.21675 L-serine + 0.0079397 Siroheme + 0.0079397 sulfate + 0.0079397 Spermidine + 0.0018061 Stearoyllipoteichoic acid (n=24), linked, unsubstituted + 0.0018061 Stearoyllipoteichoic acid (n=24), linked, N-acetyl-D-glucosamine + 0.0018061 Stearoyllipoteichoic acid (n=24), linked, D-alanine substituted + 0.0018061 Stearoyllipoteichoic acid (n=24), linked, glucose substituted + 0.0018061 minor teichoic acid (acetylgalactosamine glucose phosphate, n=30) + 0.0079397 5,6,7,8-Tetrahydrofolate + 0.0079397 Thiamine diphosphate + 0.18684 L-threonine + 0.054496 L-tryptophan + 0.11104 L-tyrosine + 0.0018061 Undecaprenyl diphosphate + 0.028225 UTP + 0.30772 L-valine + 0.0079397 Zinc → 0.0072242 Peptidoglycan polymer (n-1 subunits) + 41.257 ADP + 0.0079397 apoprotein + Produced biomass + 0.0079397 Cobinamide + 0.0079397 5,6-Dimethylbenzimidazole + 45.354 Water + 41.2491 hydrogenphosphate + 0.1849 Diphosphate in the cytosol. bio1, no gene assigned.